Thiamine metabolism - Haloplanus rubicundus CBA1113
KEGG pathway haj00730
Organism: Haloplanus rubicundus CBA1113 (Prokaryotes > Archaea > Methanobacteriota > Haloplanus)
The steps and any description are KEGG's general ones. This genome's genes are matched to them by orthology.
Class: Metabolism > Metabolism of cofactors and vitamins

Thiamine biosynthesis, archaea, AIR (+ NAD+) => TMP/TPP (module M00896, partly present):
1. Glycine + NAD+ => ADP-5-ethyl-4-methylthiazole-2-carboxylate. NAD+ + Glycine + Hydrogen sulfide <=> Nicotinamide + ADP-5-ethyl-4-methylthiazole-2-carboxylate + 3 H2O (R12026, EC 2.4.2.59). Catalysed by sulfide-dependent adenosine diphosphate thiazole synthase: DU500_06660.
2. ADP-5-ethyl-4-methylthiazole-2-carboxylate => 2-(2-Carboxy-4-methylthiazol-5-yl)ethyl phosphate. Reaction R10711. No gene is listed for this step.
3. New starting compound: Aminoimidazole ribotide => 4-Amino-2-methyl-5-(phosphooxymethyl)pyrimidine. Reaction R03472. No gene is listed for this step.
4. 4-Amino-2-methyl-5-(phosphooxymethyl)pyrimidine => 4-Amino-5-hydroxymethyl-2-methylpyrimidine diphosphate. ATP + 4-Amino-2-methyl-5-(phosphooxymethyl)pyrimidine <=> ADP + 4-Amino-5-hydroxymethyl-2-methylpyrimidine diphosphate (R04509, EC 2.7.4.7). Catalysed by hydroxymethylpyrimidine kinase / phosphomethylpyrimidine kinase / thiamine-phosphate diphosphorylase: thiD (DU500_01490).
5. 4-Amino-5-hydroxymethyl-2-methylpyrimidine diphosphate + 2-(2-Carboxy-4-methylthiazol-5-yl)ethyl phosphate => Thiamin monophosphate. 4-Amino-5-hydroxymethyl-2-methylpyrimidine diphosphate + 2-(2-Carboxy-4-methylthiazol-5-yl)ethyl phosphate <=> Thiamin monophosphate + Diphosphate + CO2 (R10712, EC 2.5.1.3). Catalysed by hydroxymethylpyrimidine kinase / phosphomethylpyrimidine kinase / thiamine-phosphate diphosphorylase: thiD.
6. Thiamin monophosphate => Thiamin diphosphate. ATP + Thiamin monophosphate <=> ADP + Thiamin diphosphate (R00617, EC 2.7.4.16). Catalysed by thiamine-monophosphate kinase: thiL (DU500_05610).

Thiamine salvage pathway, HMP/HET => TMP (module M00899, partly present):
1. 5-(2-Hydroxyethyl)-4-methylthiazole => 4-Methyl-5-(2-phosphooxyethyl)thiazole. Reaction R04448. No gene is listed for this step.
2. New starting compound: 4-Amino-5-hydroxymethyl-2-methylpyrimidine => 4-Amino-2-methyl-5-(phosphooxymethyl)pyrimidine. ATP + 4-Amino-5-hydroxymethyl-2-methylpyrimidine <=> ADP + 4-Amino-2-methyl-5-(phosphooxymethyl)pyrimidine (R03471, EC 2.7.1.49). Catalysed by hydroxymethylpyrimidine kinase / phosphomethylpyrimidine kinase / thiamine-phosphate diphosphorylase: thiD.
3. 4-Amino-2-methyl-5-(phosphooxymethyl)pyrimidine => 4-Amino-5-hydroxymethyl-2-methylpyrimidine diphosphate. Reaction R04509 (thiD), as in step 4 of module M00896.
4. 4-Amino-5-hydroxymethyl-2-methylpyrimidine diphosphate + 4-Methyl-5-(2-phosphooxyethyl)thiazole => Thiamin monophosphate. 4-Amino-5-hydroxymethyl-2-methylpyrimidine diphosphate + 4-Methyl-5-(2-phosphooxyethyl)thiazole <=> Diphosphate + Thiamin monophosphate (R03223, EC 2.5.1.3). Catalysed by hydroxymethylpyrimidine kinase / phosphomethylpyrimidine kinase / thiamine-phosphate diphosphorylase: thiD.

Further reactions:
  Adenylyl-[sulfur-carrier protein] => Thiocarboxy-[sulfur-carrier protein]. [Enzyme]-S-sulfanylcysteine + Adenylyl-[sulfur-carrier protein] + Reduced acceptor <=> AMP + Thiocarboxy-[sulfur-carrier protein] + [Enzyme]-cysteine + Acceptor (R07461, EC 2.8.1.4). Catalysed by tRNA uracil 4-sulfurtransferase: DU500_10330.
  Thiamin diphosphate => Thiamin triphosphate. Thiamin diphosphate + ADP <=> Thiamin triphosphate + AMP (R11319, EC 2.7.4.3). Catalysed by adenylate kinase: DU500_01045.
  Thiamine => 4-Amino-5-hydroxymethyl-2-methylpyrimidine + 5-(2-Hydroxyethyl)-4-methylthiazole. Thiamine + H2O <=> 4-Amino-5-hydroxymethyl-2-methylpyrimidine + 5-(2-Hydroxyethyl)-4-methylthiazole + H+ (R02133, EC 3.5.99.2). Catalysed by thiaminase (transcriptional activator TenA): DU500_05290, tenA (DU500_11365).
  4-Amino-5-aminomethyl-2-methylpyrimidine => 4-Amino-5-hydroxymethyl-2-methylpyrimidine. 4-Amino-5-aminomethyl-2-methylpyrimidine + H2O <=> 4-Amino-5-hydroxymethyl-2-methylpyrimidine + Ammonia (R09993, EC 3.5.99.2). Catalysed by thiaminase (transcriptional activator TenA): DU500_05290, tenA.
